One subsystem of complete metabolite info (LewisLabUCSD/celegans_reconciliation), a genome-scale metabolic model of an organism or community that the file does not name: 4 reactions and 3 genes.

1. O-acetyl-ADP-ribose deacetylase
   H2O [cytosol] + O-Acetyl-ADP-ribose [cytosol] <-> H+ [mitochondrion] + Acetate [cytosol] + ADPribose [nucleus]
   Genes: B0035.3

2. S-adenosyl-L-methionine:2-(3-carboxy-3-aminopropyl)-L-histidine-[translation elongation factor 2] methyltransferase
   3 S-Adenosyl-L-methionine [extracellular space] + Peptide 2-(3-carboxy-3-aminopropyl)-L-histidine [nucleus] <-> 3 H+ [mitochondrion] + 3 S-Adenosyl-L-homocysteine [cytosol] + Peptide diphthine [cytosol]
   Genes: B0491.7

3. Peptide diphtine sink
   Peptide diphthine ->  (cytosol)
   Genes: NA

4. Peptide histidine sink
   Peptide 2-(3-carboxy-3-aminopropyl)-L-histidine ->  (nucleus)
   Genes: NA

Subsystem: Protein modification